Homo sapiens (matthiaskoenig/sbmlutils): Thiamine Metabolism
Organism: Homo sapiens
4 reactions and 2 genes.

1. Thiamine diphosphokinase (TMDPK), EC 2.7.6.2
   ATP + Thiamin → AMP + H+ + Thiamine diphosphate  (cytosol)
   Genes: Tpk1_AT1

2. Thiamin pyrophosphatase (TDP), EC 3.6.1, 3.6.1.-, 3.6.1.15
   H2O + Thiamine diphosphate → H+ + Phosphate + Thiamin monophosphate  (cytosol)

3. Thiamine diphosphate kinase (TMDPPK), EC 2.7.4.15, 2.7.6.2
   ATP + Thiamine diphosphate → ADP + Thiamin triphosphate C12H16N4O10P3S  (cytosol)

4. Thiamine-triphosphatase (THMTP), EC 3.6.1.28
   H2O + Thiamin triphosphate C12H16N4O10P3S → H+ + Phosphate + Thiamine diphosphate  (cytosol)
   Genes: ThmtP_AT1